One subsystem of E3R18 (sirno/niche_expansion_data), a genome-scale metabolic model of an organism or community that the file does not name: 83 reactions and 70 genes.
The model file names no subsystems; reactions are grouped by the subsystem or pathway that their identifiers have in BiGG, VMH, KEGG or MetaCyc, so a group may be only a fragment of its pathway.

- H+ [extracellular space] + 2-Phosphoglycolate [extracellular space] <=> 2-Phosphoglycolate [cytosol] + H+ [cytosol]. 2 Phosphoglycolate transport inout via proton symport, no gene assigned.
- 4-Hydroxy-L-threonine [extracellular space] <=> 4-Hydroxy-L-threonine [periplasm]. 4-hydroxy-L-threonine transport, encoded by SEED_fig_6666666_289138_peg_3792.
- Adenosine [extracellular space] + H+ [extracellular space] => Adenosine [cytosol] + H+ [cytosol]. Adenosine transport in via proton symport, encoded by SEED_fig_6666666_289138_peg_2096.
- ATP [cytosol] + H2O [cytosol] + L-Alanine [extracellular space] => ADP [cytosol] + L-Alanine [cytosol] + H+ [cytosol] + Phosphate [cytosol]. L-alanine transport via ABC system, encoded by SEED_fig_6666666_289138_peg_3854.
- L-Arabinose [extracellular space] + H+ [extracellular space] <=> L-Arabinose [cytosol] + H+ [cytosol]. L-arabinose transport via proton symport, encoded by SEED_fig_6666666_289138_peg_401.
- ATP [cytosol] + H2O [cytosol] + L-Aspartate [extracellular space] => ADP [cytosol] + L-Aspartate [cytosol] + H+ [cytosol] + Phosphate [cytosol]. L-aspartate transport via ABC system (EC 3.6.3.21), encoded by SEED_fig_6666666_289138_peg_976.
- L-Aspartate [extracellular space] + H+ [extracellular space] <=> L-Aspartate [cytosol] + H+ [cytosol]. L aspartate reversible transport via proton symport, encoded by SEED_fig_6666666_289138_peg_1622.
- Cadmium [cytosol] + H+ [extracellular space] + Potassium [extracellular space] => H+ [cytosol] + Potassium [cytosol] + Cadmium [extracellular space]. Cadminum transport out via antiport, encoded by SEED_fig_6666666_289138_peg_646.
- ATP [cytosol] + H2O [cytosol] + Choline [extracellular space] => ADP [cytosol] + Choline [cytosol] + H+ [cytosol] + Phosphate [cytosol]. Choline transport via ABC system, encoded by SEED_fig_6666666_289138_peg_1744 or SEED_fig_6666666_289138_peg_995.
- H+ [extracellular space] + Chromate [cytosol] => H+ [cytosol] + Chromate [extracellular space]. Chromate transport out via proton antiport, encoded by SEED_fig_6666666_289138_peg_2963.
- ATP [cytosol] + Cu2+ [cytosol] + H2O [cytosol] => ADP [cytosol] + H+ [cytosol] + Phosphate [cytosol] + Cu2+ [extracellular space]. Copper export via ATPase (EC 3.6.3.4), encoded by SEED_fig_6666666_289138_peg_98.
- Cys-Gly [extracellular space] + H+ [extracellular space] => Cys-Gly [cytosol] + H+ [cytosol]. Cys Gly transport in via symport, no gene assigned.
- Cytidine [extracellular space] + H+ [extracellular space] => Cytidine [cytosol] + H+ [cytosol]. Cytidine transport in via proton symport, encoded by SEED_fig_6666666_289138_peg_2096.
- H+ [extracellular space] + Diacetyl [cytosol] => H+ [cytosol] + Diacetyl [extracellular space]. Diacetyl transport out via proton antiport, no gene assigned.
- D-Alanine [extracellular space] + H+ [extracellular space] <=> D-Alanine [cytosol] + H+ [cytosol]. D-alanine transport via proton symport, encoded by SEED_fig_6666666_289138_peg_1577.
- H+ [extracellular space] + D-Serine [extracellular space] <=> H+ [cytosol] + D-Serine [cytosol]. D-serine transport via proton symport, encoded by SEED_fig_6666666_289138_peg_1577.
- ATP [cytosol] + H2O [cytosol] + Fe2+ [extracellular space] => ADP [cytosol] + Fe2+ [cytosol] + H+ [cytosol] + Phosphate [cytosol]. Iron (II) transport via ABC system, encoded by SEED_fig_6666666_289138_peg_1602 or SEED_fig_6666666_289138_peg_1603 or SEED_fig_6666666_289138_peg_2494.
- ATP [cytosol] + H2O [cytosol] + Fe3+ [extracellular space] => ADP [cytosol] + Fe3+ [cytosol] + H+ [cytosol] + Phosphate [cytosol]. Iron (III) transport via ABC system (EC 3.6.3.30), encoded by SEED_fig_6666666_289138_peg_2170 or SEED_fig_6666666_289138_peg_79 or (SEED_fig_6666666_289138_peg_898 and SEED_fig_6666666_289138_peg_995).
- ATP [cytosol] + H2O [cytosol] + 2 Citrate [extracellular space] + Fe3+ [extracellular space] => ADP [cytosol] + 2 Citrate [cytosol] + Fe3+ [cytosol] + H+ [cytosol] + Phosphate [cytosol]. Iron  III  dicitrate transport via ABC system, encoded by SEED_fig_6666666_289138_peg_897.
- D-Fructose [periplasm] + H+ [periplasm] => D-Fructose [cytosol] + H+ [cytosol]. D-fructose transport in via proton symport (periplasm), encoded by SEED_fig_6666666_289138_peg_1068.
- D-Galactonate [extracellular space] + H+ [extracellular space] <=> D-Galactonate [cytosol] + H+ [cytosol]. D-galactonate transport via proton symport, reversible, no gene assigned.
- D-Galactose [extracellular space] + H+ [extracellular space] => D-Galactose [cytosol] + H+ [cytosol]. D galactose transport in via proton symport, encoded by SEED_fig_6666666_289138_peg_401.
- D-Galacturonate [extracellular space] + H+ [extracellular space] <=> D-Galacturonate [cytosol] + H+ [cytosol]. D-galacturonate transport via proton symport, reversible, encoded by SEED_fig_6666666_289138_peg_110.
- D-Gluconate [extracellular space] + H+ [extracellular space] <=> D-Gluconate [cytosol] + H+ [cytosol]. D-gluconate transport via proton symport, reversible, encoded by SEED_fig_6666666_289138_peg_3968.
- D-Glucuronate [extracellular space] + H+ [extracellular space] <=> D-Glucuronate [cytosol] + H+ [cytosol]. D-glucuronate transport via proton symport, reversible, encoded by SEED_fig_6666666_289138_peg_110.
- ATP [cytosol] + H2O [cytosol] + L-Glutamine [extracellular space] => ADP [cytosol] + L-Glutamine [cytosol] + H+ [cytosol] + Phosphate [cytosol]. L-glutamine transport via ABC system (EC 3.6.3.21), encoded by SEED_fig_6666666_289138_peg_1582 or SEED_fig_6666666_289138_peg_2011 or SEED_fig_6666666_289138_peg_2535.
- ATP [cytosol] + H2O [cytosol] + L-Glutamate [extracellular space] => ADP [cytosol] + L-Glutamate [cytosol] + H+ [cytosol] + Phosphate [cytosol]. L-glutamate transport via ABC system (EC 3.6.3.21), encoded by SEED_fig_6666666_289138_peg_976 or (SEED_fig_6666666_289138_peg_1756 and SEED_fig_6666666_289138_peg_2193).
- L-Glutamate [extracellular space] + H+ [extracellular space] <=> L-Glutamate [cytosol] + H+ [cytosol]. L glutamate transport via proton symport  reversible, encoded by SEED_fig_6666666_289138_peg_1622.
- ATP [cytosol] + H2O [cytosol] + Beta-1,3/1,4-glucan (Barley, n=6, Glc beta1->3,4 Glc) [extracellular space] => ADP [cytosol] + H+ [cytosol] + Phosphate [cytosol] + Beta-1,3/1,4-glucan (Barley, n=6, Glc beta1->3,4 Glc) [cytosol]. Glucan transport via ATP transporter, no gene assigned.
- ATP [cytosol] + H2O [cytosol] + Beta-1,3/1,4-glucan (Barley, n=4, Glc beta1->3,4 Glc) [extracellular space] => ADP [cytosol] + H+ [cytosol] + Phosphate [cytosol] + Beta-1,3/1,4-glucan (Barley, n=4, Glc beta1->3,4 Glc) [cytosol]. Glucan transport via ATP transporter, no gene assigned.
- L-Glutamate [extracellular space] + Sodium [extracellular space] => L-Glutamate [cytosol] + Sodium [cytosol]. Na+/glutamate symport, encoded by SEED_fig_6666666_289138_peg_1622.
- ATP [cytosol] + H2O [cytosol] + Glycine betaine [extracellular space] => ADP [cytosol] + Glycine betaine [cytosol] + H+ [cytosol] + Phosphate [cytosol]. Glycine betaine transport via ABC system, encoded by SEED_fig_6666666_289138_peg_1744 or SEED_fig_6666666_289138_peg_2193 or SEED_fig_6666666_289138_peg_995.
- Glycine betaine [extracellular space] + H+ [extracellular space] <=> Glycine betaine [cytosol] + H+ [cytosol]. Glycine betaine transport via proton symport, reversible, encoded by SEED_fig_6666666_289138_peg_3798.
- ATP [cytosol] + H2O [cytosol] + Glycerol 3-phosphate [extracellular space] => ADP [cytosol] + Glycerol 3-phosphate [cytosol] + H+ [cytosol] + Phosphate [cytosol]. Sn-Glycerol 3-phosphate transport via ABC system (EC 3.6.3.20), encoded by SEED_fig_6666666_289138_peg_3560.
- H+ [periplasm] + Hexadecanoate (n-C16:0) [periplasm] => H+ [cytosol] + Hexadecanoate (n-C16:0) [cytosol]. Hexadecanoate transport via proton symport, encoded by SEED_fig_6666666_289138_peg_1391.
- ATP [cytosol] + H2O [cytosol] + Hexanesulfonate [extracellular space] => ADP [cytosol] + H+ [cytosol] + Phosphate [cytosol] + Hexanesulfonate [cytosol]. Hexanesulfonate transport via ABC system, no gene assigned.
- H+ [extracellular space] + L-Histidine [extracellular space] <=> H+ [cytosol] + L-Histidine [cytosol]. L histidine reversible transport via proton symport, encoded by SEED_fig_6666666_289138_peg_2550.
- Indole 3 acetaldehyde [cytosol] <=> Indole 3 acetaldehyde [extracellular space]. Indoleacetaldehyde transport  extracellular, no gene assigned.
- ATP [cytosol] + H2O [cytosol] + L-Isoleucine [extracellular space] => ADP [cytosol] + H+ [cytosol] + L-Isoleucine [cytosol] + Phosphate [cytosol]. L-isoleucine transport via ABC system, encoded by SEED_fig_6666666_289138_peg_3854.
- H+ [extracellular space] + Myo-Inositol [extracellular space] <=> H+ [cytosol] + Myo-Inositol [cytosol]. Inositol transport in via proton symport, no gene assigned.
- Potassium [extracellular space] => Potassium [cytosol]. Potassium transport via uniport (facilitated diffusion), encoded by SEED_fig_6666666_289138_peg_1757.
- Phosphoenolpyruvate [cytosol] + Lactose [extracellular space] => Pyruvate [cytosol] + Lactose-6-phosphate [cytosol]. Lactose transport via PEP:Pyr PTS, no gene assigned.
- ATP [cytosol] + H2O [cytosol] + L-Leucine [extracellular space] => ADP [cytosol] + H+ [cytosol] + L-Leucine [cytosol] + Phosphate [cytosol]. L-leucine transport via ABC system, encoded by SEED_fig_6666666_289138_peg_3854.
- ATP [cytosol] + H2O [cytosol] + Laminaribiose [extracellular space] => ADP [cytosol] + H+ [cytosol] + Phosphate [cytosol] + Laminaribiose [cytosol]. Laminoribiose transport via ABC-transporter, no gene assigned.
- L-Lactate [cytosol] + Sodium [cytosol] + 2 H+ [extracellular space] + L-Malate [extracellular space] => 2 H+ [cytosol] + L-Malate [cytosol] + L-Lactate [extracellular space] + Sodium [extracellular space]. Malate HNa lactate antiporter, encoded by SEED_fig_6666666_289138_peg_1164.
- ATP [cytosol] + H2O [cytosol] + Maltose [extracellular space] => ADP [cytosol] + H+ [cytosol] + Maltose [cytosol] + Phosphate [cytosol]. Maltose transport via ABC system (EC 3.6.3.19), encoded by SEED_fig_6666666_289138_peg_3560.
- ATP [cytosol] + H2O [cytosol] + Maltoheptaose [extracellular space] => ADP [cytosol] + H+ [cytosol] + Maltoheptaose [cytosol] + Phosphate [cytosol]. MALTHPabc, no gene assigned.
- ATP [cytosol] + H2O [cytosol] + L-Methionine [extracellular space] => ADP [cytosol] + H+ [cytosol] + L-Methionine [cytosol] + Phosphate [cytosol]. L-methionine transport via ABC system, encoded by SEED_fig_6666666_289138_peg_1582 or SEED_fig_6666666_289138_peg_3684.
- ATP [cytosol] + H2O [cytosol] + L Methionine S oxide [extracellular space] => ADP [cytosol] + H+ [cytosol] + Phosphate [cytosol] + L Methionine S oxide [cytosol]. L methionine S oxide transport via ABC system, encoded by SEED_fig_6666666_289138_peg_3684.
- Magnesium [extracellular space] => Magnesium [cytosol]. Magnesium transport in/out via permease (no H+), encoded by SEED_fig_6666666_289138_peg_2352 or SEED_fig_6666666_289138_peg_2752.
- ATP [cytosol] + H2O [cytosol] + Mn2+ [extracellular space] => ADP [cytosol] + H+ [cytosol] + Mn2+ [cytosol] + Phosphate [cytosol]. Manganese transport via ABC system (EC 3.6.3.35), encoded by SEED_fig_6666666_289138_peg_4074 or (SEED_fig_6666666_289138_peg_472 and SEED_fig_6666666_289138_peg_473 and SEED_fig_6666666_289138_peg_474 and SEED_fig_6666666_289138_peg_475).
- ATP [cytosol] + H2O [cytosol] + Molybdate [extracellular space] => ADP [cytosol] + H+ [cytosol] + Molybdate [cytosol] + Phosphate [cytosol]. Molybdate transport via ABC system (EC 3.6.3.29), encoded by SEED_fig_6666666_289138_peg_589 or SEED_fig_6666666_289138_peg_591 or SEED_fig_6666666_289138_peg_592 or (SEED_fig_6666666_289138_peg_589 and SEED_fig_6666666_289138_peg_591) or (SEED_fig_6666666_289138_peg_589 and SEED_fig_6666666_289138_peg_592) or (SEED_fig_6666666_289138_peg_591 and SEED_fig_6666666_289138_peg_592) or (SEED_fig_6666666_289138_peg_589 and SEED_fig_6666666_289138_peg_591 and SEED_fig_6666666_289138_peg_592).
- 4 H+ [cytosol] + Sodium [cytosol] + NADH [cytosol] + Ubiquinone-8 [cytosol] => NAD+ [cytosol] + Ubiquinol-8 [cytosol] + 3 H+ [periplasm] + Sodium [periplasm]. NADH: quinone oxidoreductas, NQR-type, encoded by SEED_fig_6666666_289138_peg_1856 and SEED_fig_6666666_289138_peg_1857 and SEED_fig_6666666_289138_peg_1859 and SEED_fig_6666666_289138_peg_1860 and SEED_fig_6666666_289138_peg_2542.
- 3 H+ [cytosol] + H2O [cytosol] + NADPH [cytosol] + CO2 [periplasm] + Plastoquinone [periplasm] => Bicarbonate [cytosol] + NADP+ [cytosol] + 3 H+ [periplasm] + Plastoquinol [periplasm]. Active co2 transporter facilitator (periplasm), encoded by SEED_fig_6666666_289138_peg_3563 and SEED_fig_6666666_289138_peg_3566 and SEED_fig_6666666_289138_peg_3567 and SEED_fig_6666666_289138_peg_3568 and SEED_fig_6666666_289138_peg_3569 and SEED_fig_6666666_289138_peg_3726 and SEED_fig_6666666_289138_peg_3727 and SEED_fig_6666666_289138_peg_3728 and SEED_fig_6666666_289138_peg_3729.
- H+ [periplasm] + Ammonium [periplasm] => H+ [cytosol] + Ammonium [cytosol]. Ammonia ireversible transport (periplasm), encoded by SEED_fig_6666666_289138_peg_1587 or SEED_fig_6666666_289138_peg_2852.
- ATP [cytosol] + H2O [cytosol] + Nickel [extracellular space] => ADP [cytosol] + H+ [cytosol] + Nickel [cytosol] + Phosphate [cytosol]. Nickel transport via ABC system (EC 3.6.3.24), encoded by SEED_fig_6666666_289138_peg_2170.
- H+ [periplasm] + Undecaprenyl diphosphate galactose-rhamnose-mannose-abequose-acetyl [cytosol] => H+ [cytosol] + Undecaprenyl diphosphate galactose-rhamnose-mannose-abequose-acetyl [periplasm]. O-antigen unit (O5) translocase, no gene assigned.
- Undecaprenyl diphosphate galactose-rhamnose-mannose-abequose-acetyl [periplasm] => Undecaprenyl diphosphate galactose-rhamnose-mannose-abequose-acetyl [extracellular space]. O-antigen unit (O5) translocase, no gene assigned.
- Phthiocerol dimycocerosate A (Mtb) [cytosol] => Phthiocerol dimycocerosate A (Mtb) [extracellular space]. Pdima translocase, no gene assigned.
- ATP [cytosol] + H2O [cytosol] + Phosphate [extracellular space] => ADP [cytosol] + H+ [cytosol] + 2 Phosphate [cytosol]. Phosphate transport via ABC system (EC 3.6.3.27), encoded by SEED_fig_6666666_289138_peg_2420.
- 3 Sodium [extracellular space] + Phosphate [extracellular space] => 3 Sodium [cytosol] + Phosphate [cytosol]. Phosphate transport in/out via three Na+ symporter, encoded by SEED_fig_6666666_289138_peg_2029.
- ATP [cytosol] + H2O [cytosol] + L-Proline [extracellular space] => ADP [cytosol] + H+ [cytosol] + Phosphate [cytosol] + L-Proline [cytosol]. L-proline transport via ABC system, encoded by SEED_fig_6666666_289138_peg_1744 or SEED_fig_6666666_289138_peg_2193.
- ATP [cytosol] + H2O [cytosol] + Putrescine [extracellular space] => ADP [cytosol] + H+ [cytosol] + Phosphate [cytosol] + Putrescine [cytosol]. Putrescine transport via ABC system (EC 3.6.3.31), encoded by SEED_fig_6666666_289138_peg_2494.
- H+ [extracellular space] + Sulfate [extracellular space] => H+ [cytosol] + Sulfate [cytosol]. Sulfate transport in via proton symport, encoded by SEED_fig_6666666_289138_peg_1252 or SEED_fig_6666666_289138_peg_2573 or SEED_fig_6666666_289138_peg_4039.
- ATP [cytosol] + H2O [cytosol] + Spermidine [extracellular space] => ADP [cytosol] + H+ [cytosol] + Phosphate [cytosol] + Spermidine [cytosol]. Spermidine transport via ABC system (EC 3.6.3.31), encoded by SEED_fig_6666666_289138_peg_2494.
- Sulfur [extracellular space] <=> Sulfur [cytosol]. Sulfur diffusion, spontaneous (no gene).
- ATP [cytosol] + H2O [cytosol] + Sulfate [extracellular space] => ADP [cytosol] + H+ [cytosol] + Phosphate [cytosol] + Sulfate [cytosol]. Sulfate transport via ABC system (EC 3.6.3.25), encoded by SEED_fig_6666666_289138_peg_2494 or SEED_fig_6666666_289138_peg_2573 or SEED_fig_6666666_289138_peg_589 or SEED_fig_6666666_289138_peg_591 or SEED_fig_6666666_289138_peg_592 or (SEED_fig_6666666_289138_peg_589 and SEED_fig_6666666_289138_peg_591) or (SEED_fig_6666666_289138_peg_589 and SEED_fig_6666666_289138_peg_592) or (SEED_fig_6666666_289138_peg_591 and SEED_fig_6666666_289138_peg_592) or (SEED_fig_6666666_289138_peg_589 and SEED_fig_6666666_289138_peg_591 and SEED_fig_6666666_289138_peg_592).
- ATP [cytosol] + H2O [cytosol] + Taurine [extracellular space] => ADP [cytosol] + H+ [cytosol] + Phosphate [cytosol] + Taurine [cytosol]. Taurine transport via ABC system (EC 3.6.3.36), encoded by SEED_fig_6666666_289138_peg_2011.
- H+ [extracellular space] + Thymidine [extracellular space] => H+ [cytosol] + Thymidine [cytosol]. Thymidine transport in via proton symport, encoded by SEED_fig_6666666_289138_peg_2096.
- H+ [extracellular space] + Thymine [extracellular space] <=> H+ [cytosol] + Thymine [cytosol]. Thymine transport inout via proton symport, no gene assigned.
- ATP [cytosol] + H2O [cytosol] + Thiosulfate [extracellular space] => ADP [cytosol] + H+ [cytosol] + Phosphate [cytosol] + Thiosulfate [cytosol]. Thiosulfate transport via ABC system (EC 3.6.3.25), encoded by SEED_fig_6666666_289138_peg_2494 or SEED_fig_6666666_289138_peg_2573 or SEED_fig_6666666_289138_peg_589 or SEED_fig_6666666_289138_peg_591 or SEED_fig_6666666_289138_peg_592 or (SEED_fig_6666666_289138_peg_589 and SEED_fig_6666666_289138_peg_591) or (SEED_fig_6666666_289138_peg_589 and SEED_fig_6666666_289138_peg_592) or (SEED_fig_6666666_289138_peg_591 and SEED_fig_6666666_289138_peg_592) or (SEED_fig_6666666_289138_peg_589 and SEED_fig_6666666_289138_peg_591 and SEED_fig_6666666_289138_peg_592).
- ATP [cytosol] + H2O [cytosol] + L-Valine [extracellular space] => ADP [cytosol] + H+ [cytosol] + Phosphate [cytosol] + L-Valine [cytosol]. L-valine transport via ABC system, encoded by SEED_fig_6666666_289138_peg_3854.
- ATP [cytosol] + H2O [cytosol] + Xylotriose [extracellular space] => ADP [cytosol] + H+ [cytosol] + Phosphate [cytosol] + Xylotriose [cytosol]. Xylotriose ABC transport, no gene assigned.
- ATP [cytosol] + H2O [cytosol] + D-Xylose [extracellular space] => ADP [cytosol] + H+ [cytosol] + Phosphate [cytosol] + D-Xylose [cytosol]. D-xylose transport via ABC system, encoded by SEED_fig_6666666_289138_peg_20 or SEED_fig_6666666_289138_peg_84.
- ATP [cytosol] + H2O [cytosol] + Xylan (4 backbone units, 1 glcur side chain) [extracellular space] => ADP [cytosol] + H+ [cytosol] + Phosphate [cytosol] + Xylan (4 backbone units, 1 glcur side chain) [cytosol]. Oligo-xylan ABC transport, no gene assigned.
- ATP [cytosol] + H2O [cytosol] + Xylobiose [extracellular space] => ADP [cytosol] + H+ [cytosol] + Phosphate [cytosol] + Xylobiose [cytosol]. Xylobiose ABC transport, no gene assigned.
- H+ [extracellular space] + D-Xylose [extracellular space] => H+ [cytosol] + D-Xylose [cytosol]. D-xylose transport in via proton symport, encoded by SEED_fig_6666666_289138_peg_401.
- ATP [cytosol] + H2O [cytosol] + R Acetoin [extracellular space] => ADP [cytosol] + H+ [cytosol] + Phosphate [cytosol] + R Acetoin [cytosol]. Acetoin transport via ABC system, encoded by SEED_fig_6666666_289138_peg_1039 and SEED_fig_6666666_289138_peg_1040.
- ATP [cytosol] + H2O [cytosol] + R Acetoin [cytosol] => ADP [cytosol] + H+ [cytosol] + Phosphate [cytosol] + R Acetoin [extracellular space]. Acetoin efflux  via ABC system, encoded by SEED_fig_6666666_289138_peg_1039 and SEED_fig_6666666_289138_peg_1040.
- ATP [cytosol] + H2O [cytosol] + Co2+ [extracellular space] => ADP [cytosol] + Co2+ [cytosol] + H+ [cytosol] + Phosphate [cytosol]. Cobalt transport via ABC system, encoded by SEED_fig_6666666_289138_peg_2011 or SEED_fig_6666666_289138_peg_2018 or SEED_fig_6666666_289138_peg_2170.
- Co2+ [cytosol] <=> Co2+ [extracellular space]. Cobalt (Co+2) transport via diffusion (extracellular to cytoplasm), encoded by SEED_fig_6666666_289138_peg_2752.
- Zinc [cytosol] + H+ [extracellular space] + Potassium [extracellular space] => H+ [cytosol] + Potassium [cytosol] + Zinc [extracellular space]. Zinc transport out via antiport, encoded by SEED_fig_6666666_289138_peg_646.
- ATP [cytosol] + H2O [cytosol] + Zinc [extracellular space] => ADP [cytosol] + H+ [cytosol] + Phosphate [cytosol] + Zinc [cytosol]. Zinc transport via ABC system (EC 3.6.3.5), encoded by SEED_fig_6666666_289138_peg_2535 or SEED_fig_6666666_289138_peg_4074.

Genes: SEED_fig_6666666_289138_peg_3792, SEED_fig_6666666_289138_peg_1039, SEED_fig_6666666_289138_peg_1040, SEED_fig_6666666_289138_peg_2096, SEED_fig_6666666_289138_peg_3854, SEED_fig_6666666_289138_peg_401, SEED_fig_6666666_289138_peg_976, SEED_fig_6666666_289138_peg_1622, SEED_fig_6666666_289138_peg_646, SEED_fig_6666666_289138_peg_1744, SEED_fig_6666666_289138_peg_995, SEED_fig_6666666_289138_peg_2011, SEED_fig_6666666_289138_peg_2018, SEED_fig_6666666_289138_peg_2170, SEED_fig_6666666_289138_peg_2752, SEED_fig_6666666_289138_peg_2963, SEED_fig_6666666_289138_peg_98, SEED_fig_6666666_289138_peg_1577, SEED_fig_6666666_289138_peg_1602, SEED_fig_6666666_289138_peg_1603, SEED_fig_6666666_289138_peg_2494, SEED_fig_6666666_289138_peg_79, SEED_fig_6666666_289138_peg_898, SEED_fig_6666666_289138_peg_897, SEED_fig_6666666_289138_peg_1068, SEED_fig_6666666_289138_peg_110, SEED_fig_6666666_289138_peg_3968, SEED_fig_6666666_289138_peg_1582, SEED_fig_6666666_289138_peg_2535, SEED_fig_6666666_289138_peg_1756, SEED_fig_6666666_289138_peg_2193, SEED_fig_6666666_289138_peg_3798, SEED_fig_6666666_289138_peg_3560, SEED_fig_6666666_289138_peg_1391, SEED_fig_6666666_289138_peg_2550, SEED_fig_6666666_289138_peg_1757, SEED_fig_6666666_289138_peg_1164, SEED_fig_6666666_289138_peg_3684, SEED_fig_6666666_289138_peg_2352, SEED_fig_6666666_289138_peg_4074, SEED_fig_6666666_289138_peg_472, SEED_fig_6666666_289138_peg_473, SEED_fig_6666666_289138_peg_474, SEED_fig_6666666_289138_peg_475, SEED_fig_6666666_289138_peg_589, SEED_fig_6666666_289138_peg_591, SEED_fig_6666666_289138_peg_592, SEED_fig_6666666_289138_peg_1856, SEED_fig_6666666_289138_peg_1857, SEED_fig_6666666_289138_peg_1859, SEED_fig_6666666_289138_peg_1860, SEED_fig_6666666_289138_peg_2542, SEED_fig_6666666_289138_peg_3563, SEED_fig_6666666_289138_peg_3566, SEED_fig_6666666_289138_peg_3567, SEED_fig_6666666_289138_peg_3568, SEED_fig_6666666_289138_peg_3569, SEED_fig_6666666_289138_peg_3726, SEED_fig_6666666_289138_peg_3727, SEED_fig_6666666_289138_peg_3728, SEED_fig_6666666_289138_peg_3729, SEED_fig_6666666_289138_peg_1587, SEED_fig_6666666_289138_peg_2852, SEED_fig_6666666_289138_peg_2420, SEED_fig_6666666_289138_peg_2029, SEED_fig_6666666_289138_peg_1252, SEED_fig_6666666_289138_peg_2573, SEED_fig_6666666_289138_peg_4039, SEED_fig_6666666_289138_peg_20, SEED_fig_6666666_289138_peg_84

Subsystem: Transport